# Peroxisome - Alteromonas macleodii Black Sea 11
KEGG pathway amk04146
Organism: Alteromonas macleodii Black Sea 11 (Prokaryotes > Bacteria > other Gammaproteobacteria > Alteromonas)
Derived from the reference map by orthology, which does not show that the pathway is active here.
Class: Cellular Processes > Transport and catabolism

[Genes]
  AMBLS11_03280: long-chain-fatty-acid--CoA ligase [K01897; EC 6.2.1.3]
  AMBLS11_10815: AMP-binding protein [K01897; EC 6.2.1.3]
  AMBLS11_11530: acyl-CoA synthase [K01897; EC 6.2.1.3]
  AMBLS11_11725: acyl-CoA synthetase [K01897; EC 6.2.1.3]
  AMBLS11_17340: NUDIX family pyrophosphohydrolase [K03426; EC 3.6.1.22]
  AMBLS11_09310: putative serine-pyruvate aminotransferase [K00830; EC 2.6.1.44, 2.6.1.45, 2.6.1.51]
  AMBLS11_08360: isocitrate dehydrogenase [K00031; EC 1.1.1.42]
  AMBLS11_07630: hydroxymethylglutaryl-CoA lyase [K01640; EC 4.1.3.4]
  AMBLS11_02065: catalase [K03781; EC 1.11.1.6]
  AMBLS11_16155: catalase [K03781; EC 1.11.1.6]
  AMBLS11_14265: superoxide dismutase, Cu-Zn [K04565; EC 1.15.1.1]
  AMBLS11_05615: iron superoxide dismutase [K04564; EC 1.15.1.1]
